Vitamin B6 metabolism in Lacticaseibacillus paracasei subsp. paracasei Lpp219
Subsystem of Lactobacillus paracasei subsp. paracasei Lpp219 (Tjmoutinho/Lactobacillus), a genome-scale metabolic model of Lacticaseibacillus paracasei subsp. paracasei Lpp219. It holds 8 reactions and 6 genes.
The model file names no subsystems; reactions are grouped by the subsystem or pathway that their identifiers have in BiGG, VMH, KEGG or MetaCyc, so a group may be only a fragment of its pathway.

1. D-erythrose 4-phosphate:NAD+ oxidoreductase (rxn01331_c), EC 1.2.1.72
   H2O + NAD + D-Erythrose4-phosphate → NADH + 2 H+ + 4-Phosphoerythronate  (cytosol)
   Genes: 1256196_._3_._peg_._2421 or 1256196_._3_._peg_._2828

2. NAD-dependent threonine 4-phosphate dehydrogenase (rxn03951_c), EC 1.1.1.262
   NAD + 4-(Phosphonooxy)-threonine ⇌ NADH + H+ + 2-Amino-3-oxo-4-phosphonooxybutyrate  (cytosol)
   Genes: 1256196_._3_._peg_._278 or 1256196_._3_._peg_._278

3. rxn05116 (rxn05116_c)
   H+ + 2-Amino-3-oxo-4-phosphonooxybutyrate → CO2 + 3-Amino-2-oxopropyl phosphate  (cytosol)
   Genes: 1256196_._3_._peg_._278

4. ATP:pyridoxal 5'-phosphotransferase (rxn00124_c), EC 2.7.1.35
   ATP + Pyridoxal ⇌ ADP + Pyridoxal phosphate + H+  (cytosol)
   Genes: 1256196_._3_._peg_._1147 or 1256196_._3_._peg_._2812

5. O-Phospho-4-hydroxy-L-threonine phospho-lyase (adding water) (rxn03446_c), EC 4.2.3.1
   H2O + 4-(Phosphonooxy)-threonine → Phosphate + 4-Hydroxy-L-threonine  (cytosol)
   Genes: 1256196_._3_._peg_._2813

6. ATP:pyridoxine 5'-phosphotransferase (rxn01396_c), EC 2.7.1.-, 2.7.1.35
   ATP + Pyridoxol ⇌ ADP + H+ + Pyridoxine phosphate  (cytosol)
   Genes: 1256196_._3_._peg_._1147 or 1256196_._3_._peg_._2812

7. ATP:pyridoxal 5'-phosphotransferase (rxn01807_c), EC 2.7.1.35
   ATP + PM ⇌ ADP + H+ + Pyridoxamine phosphate  (cytosol)
   Genes: 1256196_._3_._peg_._1147 or 1256196_._3_._peg_._2812

8. Pyridoxal 5-phosphate synthase (rxn05144_c)
   L-Glutamine + Glyceraldehyde3-phosphate + D-Ribulose5-phosphate → 3 H2O + Phosphate + Pyridoxal phosphate + L-Glutamate + H+  (cytosol)

Genes: 1256196_._3_._peg_._2421, 1256196_._3_._peg_._2828, 1256196_._3_._peg_._278, 1256196_._3_._peg_._1147, 1256196_._3_._peg_._2812, 1256196_._3_._peg_._2813